AGORA2 Escherichia coli KTE157: genome-scale metabolic model of Escherichia coli KTE157 (version 2.01)
AGORA2 reconstructs the metabolism of human-associated microbes: drafts from KBase/ModelSEED refined with the DEMETER pipeline (Heinken et al. 2023, PMID 36658342).

The model has 3557 reactions, 3088 metabolites and 1452 genes. Metabolites by compartment: cytosol 1992, extracellular space 548, periplasm 548.

Subsystems (reactions, genes):
- Transport, periplasmatic: 1133, 0
- Exchange/demand reaction: 568, 113
- Glycerophospholipid metabolism: 205, 78
- Drug metabolism: 182, 4
- Fatty acid synthesis: 132, 13
- Nucleotide interconversion: 82, 75
- Arginine and proline metabolism: 45, 74
- Cell wall biosynthesis: 39, 39
- Reactions with no subsystem: 39, 18
- Glycolysis/gluconeogenesis: 38, 73
- Pyruvate metabolism: 34, 82
- Xenobiotics metabolism: 34, 42
- Valine, leucine, and isoleucine metabolism: 33, 38
- Pentose and glucuronate interconversions: 31, 55
- Pentose phosphate pathway: 31, 52
- Lipopolysaccharide biosynthesis: 30, 35
- Methionine and cysteine metabolism: 29, 38
- Folate metabolism: 29, 33
- Fructose and mannose metabolism: 29, 64
- Ubiquinone and other terpenoid-quinone biosynthesis: 28, 18
- Citric acid cycle: 26, 48
- Starch and sucrose metabolism: 26, 28
- Glycine, serine, alanine, and threonine metabolism: 24, 43
- Flavonoid, isoflavonoid, and polyphenol metabolism: 23, 21
- Pyrimidine synthesis: 23, 22
- NAD metabolism: 22, 31
- Glyoxylate and dicarboxylate metabolism: 21, 43
- Lysine metabolism: 21, 27
- Fatty acid oxidation: 21, 23
- Vitamin B12 metabolism: 21, 15
- Aminosugar metabolism: 21, 36
- Terpenoid backbone biosynthesis: 20, 17
- Phenylalanine metabolism: 20, 27
- Biotin metabolism: 19, 13
- Tryptophan metabolism: 18, 29
- Peptide metabolism: 18, 9
- Propanoate metabolism: 17, 39
- Purine catabolism: 17, 28
- Pyrimidine catabolism: 16, 23
- Miscellaneous: 16, 28
- Vitamin B2 metabolism: 16, 23
- Histidine metabolism: 16, 19
- Vitamin B6 metabolism: 15, 21
- Thiamine metabolism: 15, 23
- Galactose metabolism: 15, 23
- Sulfur metabolism: 14, 21
- CoA synthesis: 13, 11
- Purine synthesis: 13, 14
- Glutathione metabolism: 12, 21
- Glutamate metabolism: 12, 21
- Sphingolipid metabolism: 12, 7
- Alanine and aspartate metabolism: 12, 17
- Butanoate metabolism: 10, 11
- Heme synthesis: 9, 13
- Inositol phosphate metabolism: 9, 9
- Ascorbate and aldarate metabolism: 8, 14
- Tyrosine metabolism: 8, 19
- Beta-alanine metabolism: 8, 20
- Urea cycle: 8, 18
- N-glycan degradation: 8, 8
- Nucleotide sugar metabolism: 7, 21
- Bile acid metabolism: 6, 2
- Others: 6, 8
- Methane metabolism: 5, 7
- Plant polysaccharide degradation: 5, 4
- Steroid metabolism: 5, 7
- Cholesterol metabolism: 5, 4
- O-glycan degradation: 5, 2
- Unassigned: 5, 7
- Aminobenzoate degradation: 4, 6
- Nucleotide salvage pathway: 4, 6
- Phenylpropanoid biosynthesis: 4, 2
- Squalene and cholesterol synthesis: 4, 9
- Primary amine metabolism: 4, 4
- Geraniol degradation: 4, 9
- Nitrogen metabolism: 4, 4
- Vitamin A metabolism: 4, 14
- Fluorobenzoate degradation: 3, 1
- Benzoate degradation: 3, 2
- Tetrahydrobiopterin metabolism: 3, 2
- Fatty acid biosynthesis: 3, 2
- Taurine and hypotaurine metabolism: 3, 10
- Selenoamino acid metabolism: 3, 5
- ROS detoxification: 3, 9
- Zeatin biosynthesis: 2, 2
- Toluene degradation: 2, 3
- Atrazine degradation: 2, 2
- Oxidative phosphorylation: 2, 3
- Biosynthesis of siderophore group nonribosomal peptides: 2, 4
- Nicotine degradation: 2, 2
- Diterpenoid biosynthesis: 2, 1
- tRNA Charging: 2, 3
- Bile acid synthesis: 2, 12
- Histone phosphorylation: 2, 6
- Limonene and pinene degradation: 2, 3
- Naphthalene degradation: 2, 4
- CoA catabolism: 2, 3
- Isoquinoline alkaloid biosynthesis: 2, 2
- Carbon fixation pathways in prokaryotes: 1, 4
- Glycine, serine and threonine metabolism: 1, 1
- Ether lipid metabolism: 1, 1
- Transport, extracellular: 1, 0
- C5-branched dibasic acid metabolism: 1, 1
- Heparan sulfate degradation: 1, 2
- Inorganic ion metabolism: 1, 1
- Glycosphingolipid metabolism: 1, 2
- Arachidonic acid metabolism: 1, 2
- D-Arginine and D-ornithine metabolism: 1, 2
- Cyanoamino acid metabolism: 1, 3
- Lipoate metabolism: 1, 2
- Carbon fixation in photosynthetic organisms: 1, 1